AGORA2 Staphylococcus aureus subsp aureus str JKD6009: Tyrosine metabolism
Organism: Staphylococcus aureus subsp aureus str JKD6009
3 reactions and 4 genes.

reaction | equation | compartment | EC | gene rule | PMID
PPND: prephenate dehydrogenase | NAD+ + Prephenate -> 3-(4-hydroxyphenyl)pyruvate + CO2 + NADH | cytosol | 1.3.1.12 | 546343.3.620_15.peg | -
TYRTA: Tyrosine Transaminase | 2-Oxoglutarate + L-tyrosine <-> 3-(4-hydroxyphenyl)pyruvate + L-glutamate | cytosol | 2.6.1.1, 2.6.1.5, 2.6.1.57, 2.6.1.9 | 546343.3.335_21.peg or 546343.3.954_17.peg | -
PPND2: PrephenateNADP+ oxidoreductase(decarboxylating) | NADP+ + Prephenate -> 3-(4-hydroxyphenyl)pyruvate + CO2 + NADPH | cytosol | 1.3.1.13 | SA009_RS03100 | -

Genes: 546343.3.620_15.peg, SA009_RS03100, 546343.3.335_21.peg, 546343.3.954_17.peg